Butanoate metabolism in Staphylococcus epidermidis VCU126
Subsystem of AGORA2 Staphylococcus epidermidis VCU126, a genome-scale metabolic model of Staphylococcus epidermidis VCU126, version 2.01. It holds 6 reactions and 10 genes.

1. acetolactate decarboxylase, EC 4.1.1.5
   (S)-2-Acetolactate + H+ -> (R)-Acetoin + CO2  (cytosol)
   Genes: SEVCU126_RS08465 or budA

2. acetoin dehydrogenase complex, EC 2.3.1.190
   (R)-Acetoin + CoA + NAD+ <-> Acetaldehyde + Acetyl-CoA + H+ + NADH  (cytosol)
   Genes: SEVCU126_RS10835 and SEVCU126_RS10820 and SEVCU126_RS10825 and SEVCU126_RS10830

3. R R butanediol dehydrogenase, EC 1.1.1.4
   R R 2 3 Butanediol + NAD+ <-> (R)-Acetoin + H+ + NADH  (cytosol)
   Genes: SEVCU126_RS07155

4. acyl-CoA dehydrogenase (butanoyl-CoA), EC 1.3.8.1
   crotonoyl-CoA(4-) + H+ + NADH <-> Butanoyl-CoA + NAD+  (cytosol)
   Genes: SEVCU126_RS08635

5. acetoacetyl-CoA reductase reversible
   Acetoacetyl-CoA + H+ + NADPH -> (S)-3-hydroxybutanoyl-CoA(4-) + NADP+  (cytosol)
   Genes: WP_002485988.1 or WP_002485988.1

6. (S,S)-Butane-2,3-diol:NAD+ oxidoreductase, EC 1.1.1.76
   (S,S)-2,3-Butanediol + NAD+ <-> (S)-Acetoin + H+ + NADH  (cytosol)
   Genes: SEVCU126_RS10575

Genes: SEVCU126_RS08465, budA, SEVCU126_RS08635, SEVCU126_RS10835, SEVCU126_RS10820, SEVCU126_RS10825, SEVCU126_RS10830, SEVCU126_RS07155, WP_002485988.1, SEVCU126_RS10575